One subsystem of 1252_or_mb1_mdr_rdr_dp_mb2_lib_bz_fix (JorgeAEP/JorgeEspejel_MasterThesis), a genome-scale metabolic model of an organism or community that the file does not name: 13 reactions and 14 genes.
The model file names no subsystems; reactions are grouped by the subsystem or pathway that their identifiers have in BiGG, VMH, KEGG or MetaCyc, so a group may be only a fragment of its pathway.

- Sedoheptulose 1,7-bisphosphate ⇌ Dihydroxyacetone phosphate + D-Erythrose 4-phosphate in the cytosol. Sedoheptulose 1,7-bisphosphate D-glyceraldehyde-3-phosphate-lyase (EC 4.1.2.13), encoded by JKJOLH_01601. Rhea 30167, 30168; KEGG R01829; MetaNetX MNXR99461.
- Glyceraldehyde 3-phosphate + Sedoheptulose 7-phosphate ⇌ D-Erythrose 4-phosphate + D-Fructose 6-phosphate in the cytosol. Transaldolase (EC 2.2.1.2), encoded by JKJOLH_02649. Rhea 17053, 17054; KEGG R01827; MetaNetX MNXR104715.
- D-Erythrose 4-phosphate + D-Xylulose 5-phosphate ⇌ D-Fructose 6-phosphate + Glyceraldehyde 3-phosphate in the cytosol. Transketolase (EC 2.2.1.1), encoded by JKJOLH_02650. Rhea 27626, 27627; KEGG R01830; MetaNetX MNXR104869.
- Alpha-D-Ribose 5-phosphate + D-Xylulose 5-phosphate ⇌ Glyceraldehyde 3-phosphate + Sedoheptulose 7-phosphate in the cytosol. Transketolase (EC 2.2.1.1), encoded by JKJOLH_02650. MetaNetX MNXR104868.
- D-Glucose 6-phosphate + NADP+ ⇌ 6-phospho-D-glucono-1,5-lactone + H+ + NADPH in the cytosol. Glucose 6-phosphate dehydrogenase (EC 1.1.1.363, 1.1.1.49), encoded by JKJOLH_02614. Rhea 15841, 15842; KEGG R00835; MetaNetX MNXR99907.
- 6-phospho-D-glucono-1,5-lactone + H2O → 6-Phospho-D-gluconate + H+ in the cytosol. 6-phosphogluconolactonase (EC 3.1.1.31), encoded by JKJOLH_00490 or JKJOLH_02615. Rhea 12556, 12557; KEGG R02035; MetaNetX MNXR102539.
- 6-Phospho-D-gluconate → 2-Dehydro-3-deoxy-D-gluconate 6-phosphate + H2O in the cytosol. 6-phosphogluconate dehydratase (EC 4.2.1.12), encoded by JKJOLH_02616. Rhea 17277, 17278; KEGG R02036; MetaNetX MNXR97898.
- 2-Dehydro-3-deoxy-D-gluconate 6-phosphate → Glyceraldehyde 3-phosphate + Pyruvate in the cytosol. 2-dehydro-3-deoxy-phosphogluconate aldolase (EC 4.1.2.14, 4.1.2.55), encoded by JKJOLH_02618. Rhea 17089, 17090; KEGG R05605; MetaNetX MNXR97897.
- 6-Phospho-D-gluconate + NADP+ → CO2 + NADPH + D-Ribulose 5-phosphate in the cytosol. Phosphogluconate dehydrogenase (EC 1.1.1.351, 1.1.1.44), encoded by JKJOLH_02825. Rhea 10116, 10117; KEGG R01528; MetaNetX MNXR100389.
- D-Ribulose 5-phosphate ⇌ D-Xylulose 5-phosphate in the cytosol. Ribulose 5-phosphate 3-epimerase (EC 5.1.3.1), encoded by JKJOLH_03636. Rhea 13677, 13678; KEGG R01529; MetaNetX MNXR104083.
- Alpha-D-Ribose 5-phosphate ⇌ D-Ribulose 5-phosphate in the cytosol. Ribose-5-phosphate isomerase (EC 5.3.1.6), encoded by JKJOLH_02651 or JKJOLH_02872 or JKJOLH_03991. MetaNetX MNXR104084.
- D-Glucose 6-phosphate ⇌ Beta D glucose 6 phosphate in the cytosol. Glucose 6 phosphate isomerase (EC 5.1.3.15, 5.3.1.9), encoded by JKJOLH_02923. MetaNetX MNXR99909.
- Beta D glucose 6 phosphate + NADP+ → 6-phospho-D-glucono-1,5-lactone + H+ + NADPH in the cytosol. Beta-D-Glucose-6-phosphate NADP+ 1-oxoreductase (EC 1.1.1.363, 1.1.1.49), encoded by JKJOLH_02614. KEGG R02736; MetaNetX MNXR99903.

Genes: JKJOLH_02618, JKJOLH_02616, JKJOLH_01601, JKJOLH_02614, JKJOLH_02923, JKJOLH_02825, JKJOLH_00490, JKJOLH_02615, JKJOLH_03636, JKJOLH_02651, JKJOLH_02872, JKJOLH_03991, JKJOLH_02649, JKJOLH_02650

Subsystem: Pentose phosphate pathway